A KEGG organism pathway
Organism: Streptomyces albus (Prokaryotes > Bacteria > Actinomycetota > Streptomyces) (part 7 of 10)
Genes are placed on KEGG's reference pathway by orthology. The organism may not use every step.

Further reactions
* 2-Oxo-2,3-dihydrofuran-5-acetate <=> 3-Oxoadipate. 2-Oxo-2,3-dihydrofuran-5-acetate + H2O <=> 3-Oxoadipate (R02991, EC 3.1.1.24). Catalysed by 3-oxoadipate enol-lactonase: SLNWT_3490; 3-oxoadipate enol-lactonase / 4-carboxymuconolactone decarboxylase: SLNWT_0031, SLNWT_0514.
* 1-Acyl-sn-glycerol 3-phosphate <=> Phosphatidate. Phosphatidate + CoA <=> 1-Acyl-sn-glycerol 3-phosphate + Acyl-CoA (R02241, EC 2.3.1.51). Catalysed by 1-acyl-sn-glycerol-3-phosphate acyltransferase: SLNWT_5760, SLNWT_6120, SLNWT_6362, SLNWT_7256.
* 1,2-Diacyl-sn-glycerol <=> Triacylglycerol. Triacylglycerol + CoA <=> 1,2-Diacyl-sn-glycerol + Acyl-CoA (R02251, EC 2.3.1.20). Catalysed by diacylglycerol O-acyltransferase / trehalose O-mycolyltransferase / mycolyltransferase Ag85: SLNWT_5536.
* 2-Hydroxy-5-methyl-1-naphthoate <=> 2,7-Dihydroxy-5-methyl-1-naphthoate. 2-Hydroxy-5-methyl-1-naphthoate + 2 Reduced ferredoxin + 2 H+ + Oxygen <=> 2,7-Dihydroxy-5-methyl-1-naphthoate + 2 Oxidized ferredoxin + H2O (R10796, EC 1.14.15.31). Catalysed by 2-hydroxy-5-methyl-1-naphthoate 7-hydroxylase: SLNWT_4502, SLNWT_7122.
* (S)-beta-Tyrosyl-[pcp] <=> (S)-3-Chloro-beta-tyrosyl-[pcp]. (S)-beta-Tyrosyl-[pcp] + FADH2 + Cl- + Oxygen + H+ <=> (S)-3-Chloro-beta-tyrosyl-[pcp] + FAD + 2 H2O (R11368, EC 1.14.19.-). Catalysed by flavin reductase: SLNWT_2217, SLNWT_4939.
* delta-Carotene <=> alpha-Carotene (R06962, EC 5.5.1.19). Catalysed by lycopene beta-cyclase: SLNWT_1106.
* 1,6-Anhydro-N-acetyl-beta-muramate <=> N-Acetylmuramic acid 6-phosphate. ATP + 1,6-Anhydro-N-acetyl-beta-muramate + H2O <=> ADP + N-Acetylmuramic acid 6-phosphate (R12755, EC 2.7.1.170). Catalysed by anhydro-N-acetylmuramic acid kinase: SLNWT_2416.
* Prephenate <=> 3-(4-Hydroxyphenyl)pyruvate. Prephenate + NAD+ <=> 3-(4-Hydroxyphenyl)pyruvate + CO2 + NADH + H+ (R01728, EC 1.3.1.12). Catalysed by prephenate dehydrogenase: SLNWT_0111, SLNWT_6118.
* Benzyl alcohol <=> Benzaldehyde. Benzyl alcohol + NAD+ <=> Benzaldehyde + NADH + H+ (R01763, EC 1.1.1.90). Catalysed by aryl-alcohol dehydrogenase: SLNWT_6892.
* (R)-2-Aza-beta-tyrosyl-[pcp] <=> (R)-2-Aza-3-chloro-beta-tyrosyl-[pcp]. (R)-2-Aza-beta-tyrosyl-[pcp] + FADH2 + Cl- + Oxygen + H+ <=> (R)-2-Aza-3-chloro-beta-tyrosyl-[pcp] + FAD + 2 H2O (R11393, EC 1.14.19.-). Catalysed by flavin reductase: SLNWT_2217, SLNWT_4939.
* L-Arogenate <=> L-Phenylalanine. L-Arogenate <=> L-Phenylalanine + H2O + CO2 (R00691, EC 4.2.1.51). Catalysed by prephenate dehydratase: SLNWT_3742.
* N-Acetyl-D-mannosamine <=> N-Acetylneuraminate. N-Acetylneuraminate + Orthophosphate <=> N-Acetyl-D-mannosamine + Phosphoenolpyruvate + H2O (R01804, EC 2.5.1.56). Catalysed by N-acetylneuraminate synthase: SLNWT_4806.
* L-Glutamate 5-semialdehyde <=> L-Glutamate. L-Glutamate 5-semialdehyde + NADP+ + H2O <=> L-Glutamate + NADPH + H+ (R13148, EC 1.2.1.88). Catalysed by 1-pyrroline-5-carboxylate dehydrogenase: SLNWT_1716.
* O-Acetyl-L-serine + Hydrogen sulfide <=> L-Cysteine. O-Acetyl-L-serine + Hydrogen sulfide <=> L-Cysteine + Acetate (R00897, EC 2.5.1.47). Catalysed by cysteine synthase: SLNWT_0341.
* Betaine aldehyde <=> Betaine. Betaine aldehyde + NAD+ + H2O <=> Betaine + NADH + 2 H+ (R02565, EC 1.2.1.8). Catalysed by betaine-aldehyde dehydrogenase: SLNWT_0852, SLNWT_1601, SLNWT_2043, SLNWT_3054.
* Betaine aldehyde <=> Betaine. Betaine aldehyde + NADP+ + H2O <=> Betaine + NADPH + 2 H+ (R02566, EC 1.2.1.8). Catalysed by betaine-aldehyde dehydrogenase: SLNWT_0852, SLNWT_1601, SLNWT_2043, SLNWT_3054.
* Starch <=> D-Glucose 1-phosphate. Starch + Orthophosphate <=> Amylose + D-Glucose 1-phosphate (R02111, EC 2.4.1.1). Catalysed by glycogen phosphorylase: SLNWT_1833; 4-alpha-glucanotransferase: SLNWT_5227.
* Hexadecanoic acid <=> Palmitoyl-CoA. ATP + Hexadecanoic acid + CoA <=> AMP + Palmitoyl-CoA + Diphosphate (R01280, EC 6.2.1.3). Catalysed by long-chain-fatty-acid---CoA ligase: SLNWT_0430, SLNWT_0598, SLNWT_2729, SLNWT_5058, SLNWT_5316, SLNWT_5749, SLNWT_6199.
* Ubiquinone + NADH + H+ => Ubiquinol + NAD+. Ubiquinone + NADH + H+ + 4 H+ <=> Ubiquinol + NAD+ + 4 H+ (R11945, EC 7.1.1.2). Catalysed by NADH-quinone oxidoreductase subunit A: SLNWT_4520; NADH-quinone oxidoreductase subunit B: SLNWT_4521; NADH-quinone oxidoreductase subunit C: SLNWT_4522; NADH-quinone oxidoreductase subunit D: SLNWT_2893, subunit; NADH-quinone oxidoreductase subunit E: SLNWT_2670; NADH-quinone oxidoreductase subunit F: SLNWT_2669; NADH-quinone oxidoreductase subunit G: SLNWT_2668; NADH-quinone oxidoreductase subunit H: SLNWT_1278, SLNWT_2667, SLNWT_4523; NADH-quinone oxidoreductase subunit I: SLNWT_2666, SLNWT_4524; NADH-quinone oxidoreductase subunit J: SLNWT_1279, SLNWT_2665, SLNWT_4525; NADH-quinone oxidoreductase subunit K: SLNWT_2664, SLNWT_4526; NADH-quinone oxidoreductase subunit L: SLNWT_1281, SLNWT_2663, SLNWT_4527; NADH-quinone oxidoreductase subunit M: SLNWT_1282, SLNWT_2662, SLNWT_4528; NADH-quinone oxidoreductase subunit N: SLNWT_1283, SLNWT_2661, SLNWT_4529; NAD(P)H-quinone oxidoreductase subunit 4L: SLNWT_1280.
* D-Ribose 5-phosphate <=> 5-Phospho-alpha-D-ribose 1-diphosphate. ATP + D-Ribose 5-phosphate <=> AMP + 5-Phospho-alpha-D-ribose 1-diphosphate (R01049, EC 2.7.6.1). Catalysed by ribose-phosphate pyrophosphokinase: SLNWT_4468.
* D-Ribose 5-phosphate + D-Glyceraldehyde 3-phosphate + L-Glutamine <=> Pyridoxal phosphate. D-Ribose 5-phosphate + D-Glyceraldehyde 3-phosphate + L-Glutamine <=> Pyridoxal phosphate + L-Glutamate + 3 H2O + Orthophosphate (R10089, EC 4.3.3.6). Catalysed by pyridoxal 5'-phosphate synthase pdxS subunit: SLNWT_6411; pyridoxal 5'-phosphate synthase pdxT subunit: SLNWT_6413.
* 2-Oxoadipate <=> Glutaryl-CoA. 2-Oxoadipate + CoA + NAD+ <=> Glutaryl-CoA + CO2 + NADH + H+ (R01933, EC 1.2.1.-). Catalysed by dihydrolipoyl dehydrogenase: SLNWT_5161, SLNWT_5702.
* Cadaverine <=> N-Hydroxycadaverine. Cadaverine + FADH2 + Oxygen <=> N-Hydroxycadaverine + FAD + H2O (R13598, EC 1.14.13.-). Catalysed by putrescine/cadaverine/1,3-diaminopropane N-hydroxylase: SLNWT_5882.
* Malonyl-[acyl-carrier protein] + Hexadecanoyl-[acp] <=> 3-Oxostearoyl-[acp]. Hexadecanoyl-[acp] + Malonyl-[acyl-carrier protein] <=> 3-Oxostearoyl-[acp] + Acyl-carrier protein + CO2 (R07762, EC 2.3.1.179). Catalysed by 3-oxoacyl-[acyl-carrier-protein] synthase II: SLNWT_0911, SLNWT_3328, SLNWT_4684, SLNWT_4916, SLNWT_5441, SLNWT_5677, SLNWT_5679, SLNWT_6967.
* 3-Oxostearoyl-[acp] <=> (3R)-3-Hydroxyoctadecanoyl-[acyl-carrier protein]. 3-Oxostearoyl-[acp] + NADPH + H+ <=> (3R)-3-Hydroxyoctadecanoyl-[acyl-carrier protein] + NADP+ (R07763, EC 1.1.1.100). Catalysed by 3-oxoacyl-[acyl-carrier protein] reductase: SLNWT_0061, SLNWT_0570, SLNWT_0860, SLNWT_0927, SLNWT_2730, SLNWT_3289, SLNWT_3326, SLNWT_3524, SLNWT_4918, SLNWT_4946, SLNWT_5012, SLNWT_6041, SLNWT_6062, SLNWT_6586, SLNWT_6937, SLNWT_7096.
* Retinol <=> Retinal. Retinol + NAD+ <=> Retinal + NADH + H+ (R02124, EC 1.1.1.1). Catalysed by S-(hydroxymethyl)glutathione dehydrogenase / alcohol dehydrogenase: SLNWT_6186.
* CoA <=> Acyl-carrier protein. CoA + Apo-[acyl-carrier protein] <=> Adenosine 3',5'-bisphosphate + Acyl-carrier protein (R01625, EC 2.7.8.7, 2.7.8.-). Catalysed by holo-[acyl-carrier protein] synthase: SLNWT_4401, SLNWT_4619; enterobactin synthetase component D / holo-[acyl-carrier protein] synthase: SLNWT_0905; 4'-phosphopantetheinyl transferase: SLNWT_0250, SLNWT_5130.
* Acyl-carrier protein <=> Pantetheine 4'-phosphate. Acyl-carrier protein + H2O <=> Pantetheine 4'-phosphate + Apo-[acyl-carrier protein] (R01623, EC 3.1.4.14). Catalysed by [acyl-carrier-protein] phosphodiesterase: SLNWT_0904.
* Hexadecanoyl-[acp] <=> Hexadecenoyl-[acyl-carrier protein]. Hexadecanoyl-[acp] + 2 Reduced ferredoxin + Oxygen + 2 H+ <=> Hexadecenoyl-[acyl-carrier protein] + 2 Oxidized ferredoxin + 2 H2O (R08161, EC 1.14.19.2). Catalysed by acyl-[acyl-carrier protein] desaturase: SLNWT_0409.
* Acetoacetyl-CoA <=> Acetoacetate. ATP + Acetoacetate + CoA <=> AMP + Diphosphate + Acetoacetyl-CoA (R01357, EC 6.2.1.16). Catalysed by acetoacetyl-CoA synthetase: SLNWT_6545.
* Acetoacetyl-CoA <=> (S)-3-Hydroxybutanoyl-CoA. (S)-3-Hydroxybutanoyl-CoA + NADP+ <=> Acetoacetyl-CoA + NADPH + H+ (R01976, EC 1.1.1.157). Catalysed by 3-hydroxybutyryl-CoA dehydrogenase: SLNWT_0282, SLNWT_0462, SLNWT_1906, SLNWT_3559, SLNWT_6315, SLNWT_6751, SLNWT_6869.
* (S)-3-Hydroxybutanoyl-CoA <=> (R)-3-Hydroxybutanoyl-CoA (R03276, EC 5.1.2.3). Catalysed by 3-hydroxyacyl-CoA dehydrogenase / enoyl-CoA hydratase / 3-hydroxybutyryl-CoA epimerase: SLNWT_0400.
* Butanoyl-CoA <=> Crotonoyl-CoA. Butanoyl-CoA + NADP+ <=> Crotonoyl-CoA + NADPH + H+ (R09738, EC 1.3.1.86). Catalysed by crotonyl-CoA reductase: SLNWT_0464, SLNWT_7289.
* 3-Oxopropanoate <=> beta-Alanine. beta-Alanine + 2-Oxoglutarate <=> 3-Oxopropanoate + L-Glutamate (R00908, EC 2.6.1.19, 2.6.1.55). Catalysed by 4-aminobutyrate aminotransferase: SLNWT_6214; 4-aminobutyrate aminotransferase / (S)-3-amino-2-methylpropionate transaminase / 5-aminovalerate transaminase: SLNWT_1589; taurine---2-oxoglutarate transaminase: SLNWT_3122.
* Propanoyl-CoA <=> Propanoyl phosphate. Propanoyl-CoA + Orthophosphate <=> Propanoyl phosphate + CoA (R00921, EC 2.3.1.8). Catalysed by phosphate acetyltransferase: SLNWT_1862.
* Methylmalonate <=> (R)-Methylmalonyl-CoA. Methylmalonate + CoA + ATP <=> (R)-Methylmalonyl-CoA + AMP + Diphosphate (R03383, EC 6.2.1.-). Catalysed by malonyl-CoA/methylmalonyl-CoA synthetase: SLNWT_5430.
* Propanoyl-CoA <=> 2-Methylacetoacetyl-CoA. Propanoyl-CoA + Acetyl-CoA <=> CoA + 2-Methylacetoacetyl-CoA (R00927, EC 2.3.1.16). Catalysed by acetyl-CoA acyltransferase: SLNWT_0055, SLNWT_0812, SLNWT_6938.
* Propanoyl-CoA <=> Enzyme N6-(S-propyldihydrolipoyl)lysine. Propanoyl-CoA + Enzyme N6-(dihydrolipoyl)lysine <=> CoA + Enzyme N6-(S-propyldihydrolipoyl)lysine (R10998, EC 2.3.1.168). Catalysed by 2-oxoisovalerate dehydrogenase E2 component (dihydrolipoyl transacylase): SLNWT_3541, SLNWT_3555.
* L-Glutamate <=> L-Glutamine. L-Glutamine + H2O <=> L-Glutamate + Ammonia (R00256, EC 3.5.1.2, 6.3.5.5). Catalysed by glutaminase: SLNWT_0841; carbamoyl-phosphate synthase large subunit: SLNWT_6455; carbamoyl-phosphate synthase small subunit: SLNWT_6454; phosphoribosylformylglycinamidine synthase subunit PurQ / glutaminase: SLNWT_3927.
* 2-Oxoglutaramate <=> 2-Oxoglutarate. 2-Oxoglutaramate + H2O <=> 2-Oxoglutarate + Ammonia (R00269, EC 3.5.1.3). Catalysed by omega-amidase: SLNWT_1049.
* L-Glutamate <=> D-Glutamate (R00260, EC 5.1.1.3). Catalysed by glutamate racemase: SLNWT_0333.
* 2-Oxoglutarate <=> L-Glutamate. 2 L-Glutamate + NADP+ <=> L-Glutamine + 2-Oxoglutarate + NADPH + H+ (R00114, EC 1.4.1.13). Catalysed by glutamate synthase (NADPH) large chain: SLNWT_5867; glutamate synthase (NADPH) small chain: SLNWT_5868, SLNWT_5924.
* L-Glutamate <=> (S)-1-Pyrroline-5-carboxylate. (S)-1-Pyrroline-5-carboxylate + NAD+ + 2 H2O <=> L-Glutamate + NADH + H+ (R00707, EC 1.2.1.88). Catalysed by 1-pyrroline-5-carboxylate dehydrogenase: SLNWT_1716.
* 2-Oxoglutarate <=> L-Glutamate. L-Glutamate + NAD+ + H2O <=> 2-Oxoglutarate + Ammonia + NADH + H+ (R00243, EC 1.4.1.2). Catalysed by glutamate dehydrogenase: SLNWT_2539.
* Glycine + 2-Oxoglutarate <=> Glyoxylate + L-Glutamate. Glycine + H2O + Oxygen <=> Glyoxylate + Ammonia + Hydrogen peroxide (R00366, EC 1.4.3.3). Catalysed by D-amino-acid oxidase: SLNWT_0394.
* (4R)-4-Hydroxy-2-oxoglutarate <=> L-erythro-4-Hydroxyglutamate. L-erythro-4-Hydroxyglutamate + 2-Oxoglutarate <=> (4R)-4-Hydroxy-2-oxoglutarate + L-Glutamate (R05052, EC 2.6.1.1). Catalysed by aspartate aminotransferase: SLNWT_4554, SLNWT_6615.
* L-erythro-4-Hydroxyglutamate <=> L-1-Pyrroline-3-hydroxy-5-carboxylate. L-1-Pyrroline-3-hydroxy-5-carboxylate + NAD+ + 2 H2O <=> L-erythro-4-Hydroxyglutamate + NADH + H+ (R04444, EC 1.2.1.88). Catalysed by 1-pyrroline-5-carboxylate dehydrogenase: SLNWT_1716.
* L-erythro-4-Hydroxyglutamate <=> L-1-Pyrroline-3-hydroxy-5-carboxylate. L-1-Pyrroline-3-hydroxy-5-carboxylate + NADP+ + 2 H2O <=> L-erythro-4-Hydroxyglutamate + NADPH + H+ (R04445, EC 1.2.1.88). Catalysed by 1-pyrroline-5-carboxylate dehydrogenase: SLNWT_1716.
* L-erythro-4-Hydroxyglutamate <=> L-4-Hydroxyglutamate semialdehyde. L-erythro-4-Hydroxyglutamate + NADH + H+ <=> L-4-Hydroxyglutamate semialdehyde + NAD+ + H2O (R05051, EC 1.2.1.88). Catalysed by 1-pyrroline-5-carboxylate dehydrogenase: SLNWT_1716.
* Glyoxylate <=> Glycolate. Glycolate + Acceptor <=> Glyoxylate + Reduced acceptor (R00476, EC 1.1.99.14). Catalysed by glycolate dehydrogenase FAD-linked subunit: SLNWT_2470.
* Glycine <=> L-2-Amino-3-oxobutanoic acid. Acetyl-CoA + Glycine <=> CoA + L-2-Amino-3-oxobutanoic acid (R00371, EC 2.3.1.29). Catalysed by glycine C-acetyltransferase: SLNWT_6828.
* Glycine <=> L-Threonine. L-Threonine <=> Glycine + Acetaldehyde (R00751, EC 4.1.2.48). Catalysed by threonine aldolase: SLNWT_0380.
* L-Threonine <=> L-2-Amino-3-oxobutanoic acid. L-Threonine + NAD+ <=> L-2-Amino-3-oxobutanoic acid + NADH + H+ (R01465, EC 1.1.1.103). Catalysed by threonine 3-dehydrogenase: SLNWT_6827.
* alpha-Aminopropiononitrile <=> Alanine. alpha-Aminopropiononitrile + 2 H2O <=> Alanine + Ammonia (R03542, EC 3.5.5.1). Catalysed by nitrilase: SLNWT_4233.
* gamma-Amino-gamma-cyanobutanoate <=> Glutamate. gamma-Amino-gamma-cyanobutanoate + 2 H2O <=> Glutamate + Ammonia (R01887, EC 3.5.5.1). Catalysed by nitrilase: SLNWT_4233.
* L-Aspartate <=> D-Aspartate (R00491, EC 5.1.1.13). Catalysed by aspartate racemase: SLNWT_0524.
* (S)-Lactate <=> Acetate. (S)-Lactate + Oxygen <=> Acetate + CO2 + H2O (R00319, EC 1.13.12.4). Catalysed by lactate 2-monooxygenase: SLNWT_3990.
* Acetate <=> Acetyl-CoA. ATP + Acetate + CoA <=> ADP + Acetyl-CoA + Orthophosphate (R00229, EC 6.2.1.13). Catalysed by acetate---CoA ligase (ADP-forming): SLNWT_4319.
* Acetate <=> Acetyl adenylate. ATP + Acetate <=> Diphosphate + Acetyl adenylate (R00316, EC 6.2.1.1). Catalysed by acetyl-CoA synthetase: SLNWT_0620, SLNWT_2998, SLNWT_6888, SLNWT_6934.
* Acetyl adenylate <=> Acetyl-CoA. Acetyl adenylate + CoA <=> AMP + Acetyl-CoA (R00236, EC 6.2.1.1). Catalysed by acetyl-CoA synthetase: SLNWT_0620, SLNWT_2998, SLNWT_6888, SLNWT_6934.
* Acetaldehyde <=> Acetate. Acetaldehyde + NAD+ + H2O <=> Acetate + NADH + H+ (R00710, EC 1.2.1.3). Catalysed by aldehyde dehydrogenase (NAD+): SLNWT_0047, SLNWT_2924, SLNWT_4834, SLNWT_6185, SLNWT_6891.
* Acetaldehyde <=> Acetate. Acetaldehyde + NADP+ + H2O <=> Acetate + NADPH + H+ (R00711, EC 1.2.1.-). Catalysed by aldehyde dehydrogenase: SLNWT_0728.
* (R)-Lactate <=> Methylglyoxal. (R)-Lactate <=> Methylglyoxal + H2O (R09796, EC 4.2.1.130). Catalysed by D-lactate dehydratase / protein deglycase: SLNWT_1739.
* Acetyl phosphate <=> Acetate. Acetyl phosphate + H2O <=> Acetate + Orthophosphate (R00317, EC 3.6.1.7). Catalysed by acylphosphatase: SLNWT_1657.
* Pyruvate <=> L-Cysteine. L-Cysteine + H2O <=> Hydrogen sulfide + Pyruvate + Ammonia (R00782, EC 4.4.1.1, 4.4.1.28). Catalysed by cystathionine gamma-lyase: SLNWT_3693; L-cysteine desulfidase: SLNWT_0341.
* L-Cystine <=> Thiocysteine. L-Cystine + H2O <=> Pyruvate + Ammonia + Thiocysteine (R02408, EC 4.4.1.1). Catalysed by cystathionine gamma-lyase: SLNWT_3693.
* L-Cysteate <=> 3-Sulfopyruvate. L-Cysteate + 2-Oxoglutarate <=> 3-Sulfopyruvate + L-Glutamate (R02433, EC 2.6.1.1). Catalysed by aspartate aminotransferase: SLNWT_4554, SLNWT_6615.
* D-Alanine <=> D-Alanyl-D-alanine. ATP + 2 D-Alanine <=> ADP + Orthophosphate + D-Alanyl-D-alanine (R01150, EC 6.3.2.4). Catalysed by D-alanine-D-alanine ligase: SLNWT_1677.
* Pyruvate <=> Mercaptopyruvate. Mercaptopyruvate + Thioredoxin <=> Hydrogen sulfide + Pyruvate + Thioredoxin disulfide (R03105, EC 2.8.1.2). Catalysed by thiosulfate/3-mercaptopyruvate sulfurtransferase: SLNWT_1411, SLNWT_4070.
* Pyruvate <=> Acetate. Pyruvate + Ubiquinone + H2O <=> Acetate + Ubiquinol + CO2 (R03145, EC 1.2.5.1). Catalysed by pyruvate dehydrogenase (quinone): SLNWT_0669.
* 3-Sulfinylpyruvate <=> 3-Sulfino-L-alanine. 3-Sulfino-L-alanine + 2-Oxoglutarate <=> 3-Sulfinylpyruvate + L-Glutamate (R02619, EC 2.6.1.1). Catalysed by aspartate aminotransferase: SLNWT_4554, SLNWT_6615.
* L-Cysteine + [Enzyme]-cysteine <=> [Enzyme]-S-sulfanylcysteine. [Enzyme]-cysteine + L-Cysteine <=> [Enzyme]-S-sulfanylcysteine + L-Alanine (R07460, EC 2.8.1.7). Catalysed by cysteine desulfurase: SLNWT_1766, SLNWT_5725.
* 3-Sulfino-L-alanine <=> Hypotaurine. 3-Sulfino-L-alanine <=> Hypotaurine + CO2 (R02466, EC 4.1.1.15). Catalysed by glutamate decarboxylase: SLNWT_2919, SLNWT_7191.
* Taurine <=> L-Cysteate. L-Cysteate <=> Taurine + CO2 (R01682, EC 4.1.1.15). Catalysed by glutamate decarboxylase: SLNWT_2919, SLNWT_7191.
* Taurine <=> Sulfoacetaldehyde. Taurine + 2-Oxoglutarate <=> Sulfoacetaldehyde + L-Glutamate (R01684, EC 2.6.1.55). Catalysed by taurine---2-oxoglutarate transaminase: SLNWT_3122.
* Mercaptopyruvate <=> L-Cysteine. L-Cysteine + 2-Oxoglutarate <=> Mercaptopyruvate + Glutamate (R00896, EC 2.6.1.1). Catalysed by aspartate aminotransferase: SLNWT_4554, SLNWT_6615.
* Phosphoenolpyruvate <=> Pyruvate. Nucleoside triphosphate + Pyruvate <=> NDP + Phosphoenolpyruvate (R02320, EC 2.7.1.40). Catalysed by pyruvate kinase: SLNWT_1865, SLNWT_5886.
* Phosphoenolpyruvate <=> Enolpyruvoyl-2-diphospho-5'-guanosine. Phosphoenolpyruvate + GTP <=> Enolpyruvoyl-2-diphospho-5'-guanosine + Diphosphate (R12646, EC 2.7.7.105). Catalysed by 2-phospho-L-lactate/phosphoenolpyruvate guanylyltransferase: SLNWT_1680.
* Enolpyruvoyl-2-diphospho-5'-guanosine <=> Dehydro coenzyme F420-0. Enolpyruvoyl-2-diphospho-5'-guanosine + 7,8-Didemethyl-8-hydroxy-5-deazariboflavin <=> GMP + Dehydro coenzyme F420-0 (R12648, EC 2.7.8.28). Catalysed by LPPG:FO 2-phospho-L-lactate transferase: SLNWT_2576.
* Dehydro coenzyme F420-0 <=> Coenzyme F420-0. Coenzyme F420-0 + FMN <=> Dehydro coenzyme F420-0 + Reduced FMN (R12720, EC 1.3.8.17). Catalysed by dehydro coenzyme F420 reductase / coenzyme F420-0:L-glutamate ligase / coenzyme F420-1:gamma-L-glutamate ligase: SLNWT_2577.
* Oxaloacetate <=> L-Aspartate. L-Aspartate + H2O + Oxygen <=> Oxaloacetate + Ammonia + Hydrogen peroxide (R00357, EC 1.4.3.16). Catalysed by L-aspartate oxidase: SLNWT_2883.
* 2-Oxoglutarate <=> Succinyl-CoA. 2-Oxoglutarate + CoA + NAD+ <=> Succinyl-CoA + CO2 + NADH + H+ (R08549, EC 1.2.1.105). Catalysed by dihydrolipoyl dehydrogenase: SLNWT_5161, SLNWT_5702; multifunctional 2-oxoglutarate metabolism enzyme: SLNWT_2008.
* D-Glutamate <=> D-Glutamine. D-Glutamine + H2O <=> D-Glutamate + Ammonia (R01579, EC 3.5.1.2). Catalysed by glutaminase: SLNWT_0841; phosphoribosylformylglycinamidine synthase subunit PurQ / glutaminase: SLNWT_3927.
* (3S)-Citramalyl-CoA <=> (S)-2-Methylmalate. Succinyl-CoA + (S)-2-Methylmalate <=> Succinate + (3S)-Citramalyl-CoA (R03154, EC 2.8.3.22). Catalysed by itaconate CoA-transferase: SLNWT_6159.
* trans,trans-Farnesyl diphosphate <=> (1E,4S,5E,7R)-Germacra-1(10),5-dien-11-ol. trans,trans-Farnesyl diphosphate + H2O <=> (1E,4S,5E,7R)-Germacra-1(10),5-dien-11-ol + Diphosphate (R07647, EC 4.2.3.22). Catalysed by germacradienol/geosmin synthase: SLNWT_0774.
* 2-Methylpropanoyl-CoA <=> 2-Methylprop-2-enoyl-CoA. 2-Methylpropanoyl-CoA + Acceptor <=> 2-Methylprop-2-enoyl-CoA + Reduced acceptor (R02661, EC 1.3.8.5, 1.3.8.7). Catalysed by acyl-CoA dehydrogenase: SLNWT_0600, SLNWT_4686, SLNWT_5575, SLNWT_6936; short-chain 2-methylacyl-CoA dehydrogenase: SLNWT_2338.
* 2-Methylprop-2-enoyl-CoA <=> (S)-3-Hydroxyisobutyryl-CoA. 2-Methylprop-2-enoyl-CoA + H2O <=> (S)-3-Hydroxyisobutyryl-CoA (R04224, EC 4.2.1.17). Catalysed by enoyl-CoA hydratase: SLNWT_1815, SLNWT_6769; 3-hydroxyacyl-CoA dehydrogenase / enoyl-CoA hydratase / 3-hydroxybutyryl-CoA epimerase: SLNWT_0400.
* (S)-3-Hydroxyisobutyrate <=> (S)-Methylmalonate semialdehyde. (S)-3-Hydroxyisobutyrate + NAD+ <=> (S)-Methylmalonate semialdehyde + NADH + H+ (R05066, EC 1.1.1.31). Catalysed by 3-hydroxyisobutyrate dehydrogenase: SLNWT_6770.
* (S)-Methylmalonate semialdehyde <=> Propanoyl-CoA. (S)-Methylmalonate semialdehyde + CoA + NAD+ <=> Propanoyl-CoA + CO2 + NADH + H+ (R00935, EC 1.2.1.27). Catalysed by malonate-semialdehyde dehydrogenase (acetylating) / methylmalonate-semialdehyde dehydrogenase: SLNWT_5037, SLNWT_6773.
* (S)-Methylmalonate semialdehyde <=> Methylmalonate. (S)-Methylmalonate semialdehyde + NAD+ + H2O <=> Methylmalonate + NADH + H+ (R03869, EC 1.2.1.3). Catalysed by aldehyde dehydrogenase (NAD+): SLNWT_0047, SLNWT_2924, SLNWT_4834, SLNWT_6185, SLNWT_6891.
* (S)-Methylmalonate semialdehyde <=> L-3-Aminoisobutanoate. L-3-Aminoisobutanoate + 2-Oxoglutarate <=> (S)-Methylmalonate semialdehyde + L-Glutamate (R04188, EC 2.6.1.22). Catalysed by 4-aminobutyrate aminotransferase / (S)-3-amino-2-methylpropionate transaminase / 5-aminovalerate transaminase: SLNWT_1589.
* 2-Methylpropanoyl-CoA <=> [Dihydrolipoyllysine-residue (2-methylpropanoyl)transferase] S-(2-methylpropanoyl)dihydrolipoyllysine. 2-Methylpropanoyl-CoA + Enzyme N6-(dihydrolipoyl)lysine <=> CoA + [Dihydrolipoyllysine-residue (2-methylpropanoyl)transferase] S-(2-methylpropanoyl)dihydrolipoyllysine (R02662, EC 2.3.1.168). Catalysed by 2-oxoisovalerate dehydrogenase E2 component (dihydrolipoyl transacylase): SLNWT_3541, SLNWT_3555.
* Phenylpyruvate <=> 2-Hydroxyphenylacetate. Phenylpyruvate + Oxygen <=> 2-Hydroxyphenylacetate + CO2 (R01372, EC 1.13.11.27). Catalysed by 4-hydroxyphenylpyruvate dioxygenase: SLNWT_2471.
* 2-Phenylacetamide <=> Phenylacetic acid. 2-Phenylacetamide + H2O <=> Phenylacetic acid + Ammonia (R02540, EC 3.5.1.4). Catalysed by amidase: SLNWT_0423, SLNWT_1200.
* 2,5-Dihydroxybenzoate <=> Maleylpyruvate. 2,5-Dihydroxybenzoate + Oxygen <=> Maleylpyruvate (R02656, EC 1.13.11.4). Catalysed by gentisate 1,2-dioxygenase: SLNWT_4230.
* Maleylpyruvate <=> 3-Fumarylpyruvate (R03868, EC 5.2.1.4). Catalysed by maleylpyruvate isomerase: SLNWT_5946.
* L-Phenylalanine <=> 2-Phenylacetamide. L-Phenylalanine + Oxygen <=> 2-Phenylacetamide + CO2 (R00698, EC 1.11.1.21). Catalysed by catalase-peroxidase: SLNWT_3316.
* L-Tyrosine + 3,4-Dihydroxy-L-phenylalanine <=> Dopaquinone. 3,4-Dihydroxy-L-phenylalanine + L-Tyrosine + Oxygen <=> Dopaquinone + 3,4-Dihydroxy-L-phenylalanine + H2O (R02078, EC 1.14.18.1). Catalysed by tyrosinase: SLNWT_3078, SLNWT_5696.
* 4-Hydroxyphenylglyoxylate <=> L-4-Hydroxyphenylglycine. 4-Hydroxyphenylglyoxylate + L-Tyrosine <=> L-4-Hydroxyphenylglycine + 3-(4-Hydroxyphenyl)pyruvate (R06626, EC 2.6.1.103). Catalysed by (S)-3,5-dihydroxyphenylglycine transaminase: SLNWT_0925.
* Mandelonitrile <=> Prunasin. Prunasin + H2O <=> Mandelonitrile + D-Glucose (R02558, EC 3.2.1.21). Catalysed by beta-glucosidase: SLNWT_0893, SLNWT_0993, SLNWT_4991; beta-glucosidase: SLNWT_0483, SLNWT_2038, SLNWT_6639.
* Prunasin <=> Amygdalin. Prunasin + D-Glucose <=> Amygdalin + H2O (R02985, EC 3.2.1.21). Catalysed by beta-glucosidase: SLNWT_0893, SLNWT_0993, SLNWT_4991; beta-glucosidase: SLNWT_0483, SLNWT_2038, SLNWT_6639.
* Quercetin <=> Isoquercitrin. Isoquercitrin + H2O <=> Quercetin + beta-D-Glucose (R13065, EC 3.2.1.21). Catalysed by beta-glucosidase: SLNWT_0893, SLNWT_0993, SLNWT_4991; beta-glucosidase: SLNWT_0483, SLNWT_2038, SLNWT_6639.
* Ferulate <=> Feruloyl-CoA. Ferulate + CoA + ATP <=> Feruloyl-CoA + Products of ATP breakdown (R05744, EC 6.2.1.34). Catalysed by trans-feruloyl-CoA synthase: SLNWT_3453.
* 4-Coumaryl alcohol <=> p-Hydroxyphenyl lignin (R04007, EC 1.11.1.21). Catalysed by catalase-peroxidase: SLNWT_3316.
* Coniferyl alcohol <=> Guaiacyl lignin (R02596, EC 1.11.1.21). Catalysed by catalase-peroxidase: SLNWT_3316.
* Sinapyl alcohol <=> Syringyl lignin (R03919, EC 1.11.1.21). Catalysed by catalase-peroxidase: SLNWT_3316.
* Itaconate <=> Itaconyl-CoA. ATP + Itaconate + CoA <=> ADP + Orthophosphate + Itaconyl-CoA (R02404, EC 6.2.1.5). Catalysed by succinyl-CoA synthetase alpha subunit: SLNWT_4731; succinyl-CoA synthetase beta subunit: SLNWT_4730.
* Itaconate <=> Itaconyl-CoA. Succinyl-CoA + Itaconate <=> Succinate + Itaconyl-CoA (R02407, EC 2.8.3.-). Catalysed by itaconate CoA-transferase: SLNWT_6159.
* 2-Deoxy-5-keto-D-gluconic acid 6-phosphate <=> 2-Deoxy-5-keto-D-gluconic acid. 2-Deoxy-5-keto-D-gluconic acid + ATP <=> 2-Deoxy-5-keto-D-gluconic acid 6-phosphate + ADP (R05661, EC 2.7.1.92). Catalysed by 5-dehydro-2-deoxygluconokinase: SLNWT_5032.
* D-Fructose 6-phosphate <=> D-Fructose 1,6-bisphosphate. Diphosphate + D-Fructose 6-phosphate <=> Orthophosphate + D-Fructose 1,6-bisphosphate (R00764, EC 2.7.1.90). Catalysed by ATP-dependent phosphofructokinase / diphosphate-dependent phosphofructokinase: SLNWT_1861, SLNWT_5764, SLNWT_7260.
* GTP <=> Guanosine 3'-diphosphate 5'-triphosphate. ATP + GTP <=> AMP + Guanosine 3'-diphosphate 5'-triphosphate (R00429, EC 2.7.6.5). Catalysed by GTP diphosphokinase / guanosine-3',5'-bis(diphosphate) 3'-diphosphatase: SLNWT_1487, SLNWT_6425.
* Guanosine 3'-diphosphate 5'-triphosphate <=> Guanosine 3',5'-bis(diphosphate). Guanosine 3'-diphosphate 5'-triphosphate + H2O <=> Guanosine 3',5'-bis(diphosphate) + Orthophosphate (R03409, EC 3.6.1.11, 3.6.1.40). Catalysed by exopolyphosphatase / guanosine-5'-triphosphate,3'-diphosphate pyrophosphatase: SLNWT_2631, SLNWT_2839.
* Guanosine 3',5'-bis(diphosphate) <=> GDP. Guanosine 3',5'-bis(diphosphate) + H2O <=> GDP + Diphosphate (R00336, EC 3.1.7.2). Catalysed by GTP diphosphokinase / guanosine-3',5'-bis(diphosphate) 3'-diphosphatase: SLNWT_1487, SLNWT_6425.
* GDP <=> GTP. GTP + Pyruvate <=> GDP + Phosphoenolpyruvate (R00430, EC 2.7.1.40). Catalysed by pyruvate kinase: SLNWT_1865, SLNWT_5886.
* GTP <=> 3',5'-Cyclic GMP. GTP <=> 3',5'-Cyclic GMP + Diphosphate (R00434, EC 4.6.1.1). Catalysed by adenylate cyclase: SLNWT_4851.
* Guanine <=> GMP. GMP + Diphosphate <=> Guanine + 5-Phospho-alpha-D-ribose 1-diphosphate (R01229, EC 2.4.2.8). Catalysed by hypoxanthine phosphoribosyltransferase: SLNWT_2911.
* Xanthine <=> Xanthosine 5'-phosphate. Xanthosine 5'-phosphate + Diphosphate <=> Xanthine + 5-Phospho-alpha-D-ribose 1-diphosphate (R02142, EC 2.4.2.8). Catalysed by hypoxanthine phosphoribosyltransferase: SLNWT_2911.
* Xanthosine 5'-phosphate <=> Xanthosine. Xanthosine 5'-phosphate + H2O <=> Xanthosine + Orthophosphate (R02719, EC 3.1.3.5). Catalysed by 5'-nucleotidase: SLNWT_4054; 5'-nucleotidase: SLNWT_2406.
* Xanthosine <=> Xanthine. Xanthosine + Orthophosphate <=> Xanthine + alpha-D-Ribose 1-phosphate (R02297, EC 2.4.2.1). Catalysed by purine-nucleoside phosphorylase: SLNWT_4840.
* dGTP <=> dGMP. dGTP + H2O <=> dGMP + Diphosphate (R01855, EC 3.6.1.-). Catalysed by XTP/dITP diphosphohydrolase: SLNWT_2445.
* dGTP <=> Deoxyguanosine. dGTP + H2O <=> Deoxyguanosine + Triphosphate (R01856, EC 3.1.5.1). Catalysed by dGTPase: SLNWT_5404.
* Deoxyguanosine <=> dGMP. dGMP + H2O <=> Deoxyguanosine + Orthophosphate (R01968, EC 3.1.3.5). Catalysed by 5'-nucleotidase: SLNWT_4054; 5'-nucleotidase: SLNWT_2406.
* Deoxyguanosine <=> Guanine. Deoxyguanosine + Orthophosphate <=> Guanine + 2-Deoxy-D-ribose 1-phosphate (R01969, EC 2.4.2.1). Catalysed by purine-nucleoside phosphorylase: SLNWT_4840.

This pathway is Metabolic pathways - Streptomyces albus.
KEGG pathway sals01100
